One subsystem of Lactobacillus brevis (jmcamza/biotech-strains-gems), a genome-scale metabolic model of Levilactobacillus brevis: 4 reactions and 3 genes.
The model file names no subsystems; reactions are grouped by the subsystem or pathway that their identifiers have in BiGG, VMH, KEGG or MetaCyc, so a group may be only a fragment of its pathway.

1. DCMP deaminase, EC 3.5.4.12
   DCMP + H+ + H2O ⇌ DUMP + Ammonium  (cytosol)
   Genes: DQN51_RS06955 [WP_024526773_1]

2. Pyrimidine-nucleoside phosphorylase (cytosine), EC 2.4.2.2
   Cytosine + Alpha-D-Ribose 1-phosphate → Cytidine + Phosphate  (cytosol)
   Genes: DQN51_RS08345 [WP_011668294_1]

3. ITP:cytidine 5'-phosphotransferase, EC 2.7.1.48
   Cytidine + ITP → CMP + H+ + IDP  (cytosol)
   Genes: WP_011667730.1

4. Uridine kinase (ITP:Uridine), EC 2.7.1.48
   ITP + Uridine → H+ + IDP + UMP  (cytosol)
   Genes: WP_011667730.1

Genes: DQN51_RS06955, WP_011667730.1, DQN51_RS08345

Subsystem: Pyrimidine metabolism